One subsystem of AGORA2 Escherichia coli P0302308 13, a genome-scale metabolic model of Escherichia coli P0302308 13, version 2.01: 20 reactions and 14 genes.

- Maltose + maltotriose → D-glucose + Maltotetraose in the cytosol. Amylomaltase (maltotriose) (EC 2.4.1.25), encoded by ECP030230813_RS20480.
- Maltose + phosphate ⇌ beta D-Glucose 1-phosphate + D-glucose in the cytosol. Maltose phosphorylase (EC 2.4.1.8), encoded by ECP030230813_RS09625 and ECP030230813_RS09625.
- phosphate + Trehalose ⇌ beta D-Glucose 1-phosphate + D-glucose in the cytosol. alpha,alpha-Trehalose:orthophosphate beta-D-glucosyltransferase (EC 2.4.1.64), encoded by ECP030230813_RS09625 and ECP030230813_RS09625.
- Maltose + Maltotetraose → D-glucose + maltopentaose in the cytosol. Amylomaltase (maltotetraose) (EC 2.4.1.25), encoded by ECP030230813_RS20480.
- Maltose + maltopentaose → D-glucose + Maltohexaose in the cytosol. Amylomaltase (maltopentaose) (EC 2.4.1.25), encoded by ECP030230813_RS20480.
- Maltose + Maltohexaose → D-glucose + maltoheptaose in the cytosol. Amylomaltase (maltohexaose) (EC 2.4.1.25), encoded by ECP030230813_RS20480.
- maltoheptaose + phosphate ⇌ D-Glucose 1-phosphate + Maltohexaose in the cytosol. Maltodextrin phosphorylase (maltoheptaose) (EC 2.4.1.1), encoded by ECP030230813_RS20485.
- maltopentaose + phosphate ⇌ D-Glucose 1-phosphate + Maltotetraose in the cytosol. Maltodextrin phosphorylase (maltopentaose) (EC 2.4.1.1), encoded by ECP030230813_RS20485.
- Maltohexaose + phosphate ⇌ D-Glucose 1-phosphate + maltopentaose in the cytosol. Maltodextrin phosphorylase (maltohexaose) (EC 2.4.1.1), encoded by ECP030230813_RS20485.
- cellobiose + H2O ⇌ 2 beta D-glucose in the cytosol. 1,4-beta-D-Glucan glucohydrolase, reversible (EC 3.2.1.21), encoded by ECP030230813_RS13585.
- ADP alpha-D-glucoside(2-) → ADP + Glycogen + H+ in the cytosol. glycogen synthase (ADPGlc) (EC 2.4.1.21), encoded by ECP030230813_RS20555.
- Glycogen + phosphate → D-Glucose 1-phosphate in the cytosol. glycogen phosphorylase, encoded by ECP030230813_RS20485 or ECP030230813_RS20550.
- H2O + Maltose → 2 D-glucose in the cytosol. Alpha-Glucosidase (EC 3.2.1.20), encoded by ECP030230813_RS04525.
- H2O + Maltose 6-phosphate → D-Glucose 6-phosphate + D-glucose in the cytosol. maltose-6-phosphate hydrolase (EC 3.2.1.122), no gene assigned.
- D-Glucose 6-phosphate + UDPglucose → H+ + alpha,alpha-Trehalose 6-phosphate + UDP in the cytosol. alpha,alpha-trehalose-phosphate synthase (UDP-forming) (EC 2.4.1.15), encoded by ECP030230813_RS12390.
- H2O + alpha,alpha-Trehalose 6-phosphate → D-Glucose 6-phosphate + D-glucose in the cytosol. trehalose-6-phosphate hydrolase (EC 3.2.1.93), encoded by ECP030230813_RS25015.
- H2O + alpha,alpha-Trehalose 6-phosphate → phosphate + Trehalose in the cytosol. trehalose-phosphatase (EC 3.1.3.12), encoded by ECP030230813_RS12395.
- H2O + Trehalose → 2 D-glucose in the cytosol. Alpha, Alpha-Trehalase (EC 3.2.1.28), encoded by ECP030230813_RS08985 or ECP030230813_RS21225.
- Acetyl-CoA + Maltose ⇌ Acetyl-maltose + CoA in the cytosol. maltose O-acetyltransferase (EC 2.3.1.79), encoded by ECP030230813_RS04825.
- H2O + UDPglucose → D-Glucose 1-phosphate + 2 H+ + UMP in the cytosol. UDPglucose Pyrophosphohydrolase (EC 3.6.1.45, 3.6.1.8, 3.6.1.9), encoded by ECP030230813_RS04935.

Subsystem: Starch and sucrose metabolism